One subsystem of Path2Models BMID000000141789, a genome-scale metabolic model of Helicobacter pylori (strain HPAG1): 11 reactions and 15 genes.
The model assigns no subsystems; reactions are grouped by the KEGG pathway of their KEGG reaction, so a group may be only a fragment of its pathway. Arrows are two-way because the pipeline did not curate directions.

1. succinyl-CoA:acetoacetate CoA-transferase, EC 2.8.3.5
   acetoacetate + succinyl-CoA(5-) <-> acetoacetyl-CoA(4-) + succinate(2-)  (intracellular)
   Genes: HPAG1_0676 or HPAG1_0677

2. Acetyl-CoA:acetyl-CoA C-acetyltransferase, EC 2.3.1.16, 2.3.1.9
   CoA + acetoacetyl-CoA(4-) <-> 2 acetyl-CoA(4-)  (intracellular)
   Genes: HPAG1_0675

3. L-Isoleucine:oxygen oxidoreductase (deaminating), EC 1.4.3.2
   H2O + L-isoleucine zwitterion + dioxygen <-> NH4(+) + hydrogen peroxide + (S)-3-methyl-2-oxovalerate  (intracellular)
   Genes: HPAG1_1447

4. L-Isoleucine:2-oxoglutarate aminotransferase, EC 2.6.1.42, 2.6.1.67
   2-oxoglutarate + L-isoleucine zwitterion <-> (S)-3-methyl-2-oxovalerate + L-glutamate  (intracellular)
   Genes: HPAG1_1447 or MetaCyc_GH1F_1485_MONOMER

5. L-Valine:2-oxoglutarate aminotransferase, EC 2.6.1.42, 2.6.1.6
   3-methyl-2-oxobutanoate + L-glutamate <-> L-valine zwitterion + 2-oxoglutarate  (intracellular)
   Genes: HPAG1_1447 or MetaCyc_GH1F_1485_MONOMER

6. L-Leucine:2-oxoglutarate aminotransferase, EC 2.6.1.42, 2.6.1.6, 2.6.1.67
   4-methyl-2-oxopentanoate + L-glutamate <-> L-leucine zwitterion + 2-oxoglutarate  (intracellular)
   Genes: HPAG1_1447 or MetaCyc_GH1F_1485_MONOMER

7. L-3-amino-isobutanoate:2-oxoglutarate aminotransferase, EC 2.6.1.22
   2-oxoglutarate + (S)-3-aminoisobutyric acid zwitterion <-> L-glutamate + (S)-methylmalonate semialdehyde  (intracellular)

8. 3-Hydroxy-2-methylpropanoate:NAD+ oxidoreductase, EC 1.1.1.31, 1.1.1.35
   3-hydroxy-2-isobutyrate + NAD(+) <-> H(+) + NADH(2-) + (S)-methylmalonate semialdehyde  (intracellular)
   Genes: HPAG1_0625 or MetaCyc_GH1F_635_MONOMER

9. L-leucine:NAD+ oxidoreductase (deaminating), EC 1.4.1.9
   H(+) + NADH(2-) + NH4(+) + 4-methyl-2-oxopentanoate <-> L-leucine zwitterion + H2O + NAD(+)  (intracellular)
   Genes: HPAG1_1447

10. L-Valine:NAD+ oxidoreductase(deaminating), EC 1.4.1.23, 1.4.1.9
   H(+) + NADH(2-) + NH4(+) + 3-methyl-2-oxobutanoate <-> L-valine zwitterion + H2O + NAD(+)  (intracellular)
   Genes: HPAG1_1447

11. enzyme N6-(dihydrolipoyl)lysine:NAD+ oxidoreductase, EC 1.8.1.4
   H(+) + NADH(2-) + Enzyme N6-(lipoyl)lysine <-> dihydrolipoylprotein + NAD(+)  (intracellular)
   Genes: HPAG1_0568 or HPAG1_0569 or HPAG1_0570 or HPAG1_0571 or HPAG1_1047 or HPAG1_1048 or HPAG1_1049 or HPAG1_1050

Genes: HPAG1_0675, HPAG1_0676, HPAG1_0677, HPAG1_1447, MetaCyc_GH1F_1485_MONOMER, HPAG1_0625, MetaCyc_GH1F_635_MONOMER, HPAG1_0568, HPAG1_0569, HPAG1_0570, HPAG1_0571, HPAG1_1047, HPAG1_1048, HPAG1_1049, HPAG1_1050

Subsystem: Valine, leucine and isoleucine degradation